One subsystem of Psychrobacter_sp__A36_bc80__testmultiplegenomes_RAST_fbamodel_SEED_model (TheMEMOLab/SalmonMicrobialGenomeAtlas_SMGA), a genome-scale metabolic model of Psychrobacter sp.: 4 reactions and 5 genes.
The model file names no subsystems; reactions are grouped by the subsystem or pathway that their identifiers have in BiGG, VMH, KEGG or MetaCyc, so a group may be only a fragment of its pathway.

1. ammonium-hydroxide:NADP+ oxidoreductase, EC 1.6.6.-, 1.7.1.15, 1.7.1.4
   3 NADH + 5 H+ + Nitrite => 2 H2O + 3 NAD + NH3  (cytosol_0)
   Genes: (Psychrobacter_sp._A36_bc80__testmultiplegenomes.RAST.CDS.2501 or Psychrobacter_sp._A36_bc80__testmultiplegenomes.RAST.CDS.2500) and (Psychrobacter_sp._A36_bc80__testmultiplegenomes.RAST.CDS.2496 or Psychrobacter_sp._A36_bc80__testmultiplegenomes.RAST.CDS.2499)

2. carbonate hydro lyase carbon dioxide forming, EC 4.2.1.1
   H+ + H2CO3 <=> H2O + CO2  (cytosol_0)
   Genes: Psychrobacter_sp._A36_bc80__testmultiplegenomes.RAST.CDS.258

3. Nitrite reductase NADPH, EC 1.7.1.4
   3 NADPH + 5 H+ + Nitrite => 2 H2O + 3 NADP + NH3  (cytosol_0)
   Genes: (Psychrobacter_sp._A36_bc80__testmultiplegenomes.RAST.CDS.2499 or Psychrobacter_sp._A36_bc80__testmultiplegenomes.RAST.CDS.2496) or (Psychrobacter_sp._A36_bc80__testmultiplegenomes.RAST.CDS.2501 or Psychrobacter_sp._A36_bc80__testmultiplegenomes.RAST.CDS.2500)

4. carbamate hydro-lyase, EC 3.5.1.110, 4.2.1.104
   2 H+ + Carbamate => CO2 + NH3  (cytosol_0)
   Genes: unknown gene

Genes: Psychrobacter_sp._A36_bc80__testmultiplegenomes.RAST.CDS.2501, Psychrobacter_sp._A36_bc80__testmultiplegenomes.RAST.CDS.2500, Psychrobacter_sp._A36_bc80__testmultiplegenomes.RAST.CDS.2496, Psychrobacter_sp._A36_bc80__testmultiplegenomes.RAST.CDS.2499, Psychrobacter_sp._A36_bc80__testmultiplegenomes.RAST.CDS.258

Subsystem: Nitrogen metabolism